Pathway: Degradation of aromatic compounds - Paenibacillus donghaensis
KEGG pathway pdh01220
Organism: Paenibacillus donghaensis (Prokaryotes > Bacteria > Bacilli > Paenibacillus)
Derived from the reference map by orthology, which does not show that the pathway is active here.
Class: Pathway map

Reactions:
  Catechol => 2-Hydroxymuconate semialdehyde. Catechol + Oxygen <=> 2-Hydroxymuconate semialdehyde (R00816, EC 1.13.11.2). Catalysed by catechol 2,3-dioxygenase: B9T62_08810.
  2-Hydroxymuconate <=> gamma-Oxalocrotonate (R03966, EC 5.3.2.6). Catalysed by 4-oxalocrotonate tautomerase: B9T62_12570.
  4-Hydroxy-2-oxopentanoate => Pyruvate + Acetaldehyde. Acetaldehyde + Pyruvate <=> 4-Hydroxy-2-oxopentanoate (R00750, EC 4.1.3.39). Catalysed by 4-hydroxy 2-oxovalerate aldolase: B9T62_01865.
  Acetaldehyde => Acetyl-CoA. Acetaldehyde + CoA + NAD+ <=> Acetyl-CoA + NADH + H+ (R00228, EC 1.2.1.10). Catalysed by acetaldehyde dehydrogenase / alcohol dehydrogenase: B9T62_21575.
  4-Methylcatechol => 2-Hydroxy-5-methyl-cis,cis-muconic semialdehyde. 4-Methylcatechol + Oxygen <=> 2-Hydroxy-5-methyl-cis,cis-muconic semialdehyde (R05295, EC 1.13.11.2). Catalysed by catechol 2,3-dioxygenase: B9T62_08810.
  2-Hydroxy-5-methyl-cis,cis-muconate <=> 2-Oxo-5-methyl-cis-muconate (R05389, EC 5.3.2.6). Catalysed by 4-oxalocrotonate tautomerase: B9T62_12570.
  2-Carboxy-2,5-dihydro-5-oxofuran-2-acetate => 2-Oxo-2,3-dihydrofuran-5-acetate. 2-Carboxy-2,5-dihydro-5-oxofuran-2-acetate <=> 2-Oxo-2,3-dihydrofuran-5-acetate + CO2 (R03470, EC 4.1.1.44). Catalysed by 4-carboxymuconolactone decarboxylase: B9T62_05935.
  2,3-Dihydroxytoluene => 2-Hydroxy-6-keto-2,4-heptadienoate. 2,3-Dihydroxytoluene + Oxygen <=> 2-Hydroxy-6-keto-2,4-heptadienoate (R04089, EC 1.13.11.2). Catalysed by catechol 2,3-dioxygenase: B9T62_08810.
  Phenol => 4-Hydroxybenzoate. 4-Hydroxybenzoate <=> Phenol + CO2 (R01238, EC 4.1.1.61). Catalysed by flavin prenyltransferase: B9T62_20215, B9T62_26970.
  3-Vinylcatechol => 2-Hydroxy-6-oxoocta-2,4,7-trienoate. 3-Vinylcatechol + Oxygen <=> 2-Hydroxy-6-oxoocta-2,4,7-trienoate (R05404, EC 1.13.11.2). Catalysed by catechol 2,3-dioxygenase: B9T62_08810.
  1-Hydroxymethylnaphthalene => 1-Naphthaldehyde. 1-Hydroxymethylnaphthalene + NAD+ <=> 1-Naphthaldehyde + NADH + H+ (R06917, EC 1.1.1.1). Catalysed by acetaldehyde dehydrogenase / alcohol dehydrogenase: B9T62_21575.
  (2-Naphthyl)methanol => 2-Naphthaldehyde. (2-Naphthyl)methanol + NAD+ <=> 2-Naphthaldehyde + NADH + H+ (R06927, EC 1.1.1.1). Catalysed by acetaldehyde dehydrogenase / alcohol dehydrogenase: B9T62_21575.
